Nucleotide Metabolism in an organism or community that the file does not name
Subsystem of lane122s000515_shovill (franciscozorrilla/soil_auxo), a genome-scale metabolic model of an organism or community that the file does not name. It holds 5 reactions and 4 genes.
The model file names no subsystems; reactions are grouped by the subsystem or pathway that their identifiers have in BiGG, VMH, KEGG or MetaCyc, so a group may be only a fragment of its pathway.

1. Adenylate kinase (Inorganic triphosphate), EC 2.7.4.3
   AMP + Inorganic triphosphate ⇌ ADP + Diphosphate  (cytosol)
   Genes: contig00009_54

2. CMP deaminase, EC 3.5.4.12
   CMP + H2O + H+ → Ammonium + UMP  (cytosol)
   Genes: contig00001_506

3. CTP synthase  NH3, EC 6.3.4.2
   ATP + Ammonium + UTP → ADP + CTP + 2 H+ + Phosphate  (cytosol)
   Genes: contig00004_2

4. 5-Methylcytosine aminohydrolase, EC 3.5.4.1
   5-Methylcytosine + H2O + H+ → Ammonium + Thymine  (cytosol)
   Genes: contig00012_6

5. NAD kinase dTTP
   DTTP + NAD+ ⇌ DTDP + NADP+ + H+  (cytosol)

Genes: contig00009_54, contig00001_506, contig00004_2, contig00012_6